One subsystem of KBase model GCF_000092925.1, a genome-scale metabolic model of Ancylobacter novellus DSM 506: 3 reactions and 3 genes.
The model file names no subsystems; reactions are grouped by the subsystem or pathway that their identifiers have in BiGG, VMH, KEGG or MetaCyc, so a group may be only a fragment of its pathway.

1. L-Tryptophan decarboxy-lyase, EC 4.1.1.105, 4.1.1.28
   L-Tryptophan + H+ → CO2 + Tryptamine  (cytosol)
   Genes: SNOV_RS00325
   KEGG R00685

2. 3-(indol-3-yl)pyruvate carboxy-lyase [(2-indol-3-yl)acetaldehyde-forming], EC 4.1.1.43, 4.1.1.74
   H+ + Indolepyruvate → CO2 + Indoleacetaldehyde  (cytosol)
   Genes: SNOV_RS00325
   KEGG R01974

3. Indole-3-acetamide amidohydrolase, EC 3.5.1.4
   H2O + Indole-3-acetamide → NH3 + Indoleacetate  (cytosol)
   Genes: SNOV_RS15775 and SNOV_RS16125
   KEGG R03096

Genes: SNOV_RS00325, SNOV_RS15775, SNOV_RS16125

Subsystem: Tryptophan metabolism